One subsystem of Lactobacillus antri DSM 16041 (Tjmoutinho/Lactobacillus), a genome-scale metabolic model of Limosilactobacillus antri DSM 16041: 7 reactions and 7 genes.
The model file names no subsystems; reactions are grouped by the subsystem or pathway that their identifiers have in BiGG, VMH, KEGG or MetaCyc, so a group may be only a fragment of its pathway.

reaction | equation | compartment | EC | gene rule | PMID
rxn04723 | H2O + NAD + 3-Methylsalicylaldehyde ⇌ NADH + 2 H+ + 3-Methylsalicylate | cytosol | 1.2.1.- | 525309_._8_._peg_._232 | -
(2-naphthyl)methanol:NAD+ oxidoreductase | NAD + (2-Naphthyl)methanol ⇌ NADH + H+ + 2-Naphthaldehyde | cytosol | 1.1.1.1 | 525309_._8_._peg_._1047 or 525309_._8_._peg_._120 or 525309_._8_._peg_._1461 or 525309_._8_._peg_._1911 or 525309_._8_._peg_._1945 or 525309_._8_._peg_._348 | -
rxn04737 | H2O + NAD + 2-Naphthaldehyde ⇌ NADH + 2 H+ + 2-Naphthoic acid | cytosol | 1.2.1.- | 525309_._8_._peg_._232 | -
salicylaldehyde:NAD+ oxidoreductase | H2O + NAD + Salicylaldehyde ⇌ NADH + 2 H+ + SALC | cytosol | 1.2.1.-, 1.2.1.65 | 525309_._8_._peg_._232 | -
1-hydroxymethylnaphthalene:NAD+ oxidoreductase | NAD + 1-Naphthalenemethanol ⇌ NADH + H+ + 1-Naphthaldehyde | cytosol | 1.1.1.1 | 525309_._8_._peg_._1047 or 525309_._8_._peg_._120 or 525309_._8_._peg_._1461 or 525309_._8_._peg_._1911 or 525309_._8_._peg_._1945 or 525309_._8_._peg_._348 | -
rxn04727 | H2O + NAD + 1-Naphthaldehyde ⇌ NADH + 2 H+ + 1-Naphthoic acid | cytosol | 1.2.1.- | 525309_._8_._peg_._232 | -
rxn04744 | H2O + NAD + 4-Hydroxymethylsalicylaldehyde ⇌ NADH + 2 H+ + 4-Hydroxymethylsalicylate | cytosol | 1.2.1.- | 525309_._8_._peg_._232 | -

Subsystem: Naphthalene degradation